iCR744 (SophiaSantos/DesignOptimizationMicrobialCommunities): Cofactor and Prosthetic Group Biosynthesis
Organism: an organism or community that the file does not name
87 reactions.
The model file names no subsystems; reactions are grouped by the subsystem or pathway that their identifiers have in BiGG, VMH, KEGG or MetaCyc, so a group may be only a fragment of its pathway.

reaction | equation | compartment | EC | gene rule | PMID
Porphobilinogen synthase | 2 5aop → h + 2 h2o + ppbng | cytosol | 4.2.1.24 | - | -
Hydroxymethylbilane synthase | h2o + 4 ppbng → hmbil + 4 nh4 | cytosol | 2.5.1.61, 4.3.1.8 | - | -
Uroporphyrinogen-III synthase | hmbil → uppg3 + h2o | cytosol | 4.2.1.75 | - | -
Uroporphyrinogen decarboxylase (uroporphyrinogen III) | 4 h + uppg3 → 4 co2 + cpppg3 | cytosol | 4.1.1.37 | - | -
Coproporphyrinogen oxidase (O2 required) | 2 h + o2 + cpppg3 → pppg9 + 2 h2o + 2 co2 | cytosol | 1.3.3.3 | - | -
Protoporphyrinogen oxidase (aerobic) | pppg9 + 1.5 o2 → ppp9 + 3 h2o | cytosol | 1.3.3.4 | - | -
Ferrochelatase | ppp9 + fe2 → h + pheme | cytosol | 4.99.1.1 | - | -
Heme O synthase | frdp + h2o + pheme → ppi + h + hemeO | cytosol | 2.5.1.- | - | -
Uroporphyrinogen methyltransferase | 2 amet + uppg3 → 2 h + shcl + 2 ahcys | cytosol | 2.1.1.107 | - | -
GTP diphosphokinase | atp + gtp → amp + h + gdptp | cytosol | 2.7.6.5 | - | -
1-hydroxy-2-methyl-2-(E)-butenyl 4-diphosphate reductase (ipdp) | h + nadh + h2mb4p → nad + ipdp + h2o | cytosol | 1.17.1.2 | - | -
Geranyltranstransferase | ipdp + grdp → frdp + ppi | cytosol | 2.5.1.10 | - | -
Undecaprenyl diphosphate synthase | frdp + 8 ipdp → udcpdp + 8 ppi | cytosol | 2.5.1, 2.5.1.31, 2.5.1. | - | -
Octaprenyl pyrophosphate synthase | frdp + 5 ipdp → 5 ppi + octdp | cytosol | 2.5.1.90 | - | -
Hydroxybenzoate octaprenyltransferase | octdp + 4hbz → ppi + 3ophb | cytosol | 2.5.1.39 | - | -
Octaprenyl-hydroxybenzoate decarboxylase | h + 3ophb → 2oph + co2 | cytosol | 4.1.1.98 | - | -
2-Octaprenylphenol hydroxylase | 2oph + 0.5 o2 → 2ohph | cytosol | - | - | -
2-octaprenyl-6-hydroxyphenol methylase | amet + 2ohph → 2omph + h + ahcys | cytosol | 2.1.1.222 | - | -
2-octaprenyl-6-methoxyphenol hydroxylase | 2omph + 0.5 o2 → 2ombzl | cytosol | - | - | -
2-Octaprenyl-6-methoxy-benzoquinol methylase | amet + 2ombzl → h + 2ommbl + ahcys | cytosol | 2.1.1.201 | - | -
2-Octaprenyl-3-methyl-6-methoxy-1,4-benzoquinol hydroxylase | 2ommbl + 0.5 o2 → 2omhmbl | cytosol | - | - | -
3-Dimethylubiquinonol 3-methyltransferase | amet + 2omhmbl → h + ubq8h2 + ahcys | cytosol | 2.1.1.64 | - | -
Dimethylallyltranstransferase | ipdp + dmpp → ppi + grdp | cytosol | 2.5.1.1 | - | -
Biotin synthase (ala-L producing) | cys-L + dtbt ⇌ ala-L + 2 h + btn | cytosol | - | - | -
Alanine transaminase | ala-L + pydx5p → pyr + pyam5p | cytosol | - | - | -
Pyridoxamine 5'-phosphate oxidase | pyam5p + h2o + o2 → h2o2 + pydx5p + nh4 | cytosol | 1.4.3.5 | - | -
D-alanine transaminase | pydx5p + ala-D → pyr + pyam5p | cytosol | - | - | -
1-deoxy-D-xylulose 5-phosphate synthase | h + pyr + g3p → co2 + dxyl5p | cytosol | 2.2.1.7 | - | -
Pyridoxine 5'-phosphate synthase | phthr + nad + dxyl5p → h + nadh + pdx5p + 2 h2o + co2 + pi | cytosol | - | - | -
Thiazole phosphate synthesis | tyr-L + cys-L + atp + dxyl5p → ala-L + amp + ppi + h + 4hba + h2o + co2 + 4mpetz | cytosol | - | - | -
Thiamine-phosphate diphosphorylase | h + 2mahmp + 4mpetz → ppi + thmmp | cytosol | 2.5.1.3 | - | -
3-methyl-2-oxobutanoate hydroxymethyltransferase | 3mob + h2o + mlthf → thf + 2dhp | cytosol | 2.1.2.11 | - | -
2-dehydropantoate 2-reductase | h + nadph + 2dhp → nadp + pant-R | cytosol | 1.1.1.169 | - | -
Pantothenate synthase | atp + pant-R + ala-B → amp + ppi + h + pnto-R | cytosol | 6.3.2.1 | - | -
Pantothenate kinase | atp + pnto-R → h + 4ppan + adp | cytosol | 2.7.1.33 | - | -
Phosphopantothenate-cysteine ligase | cys-L + ctp + 4ppan → ppi + 4ppcys + h + cmp | cytosol | 6.3.2.5 | - | -
Phosphopantothenoylcysteine decarboxylase | 4ppcys + h → pan4p + co2 | cytosol | 4.1.1.36 | - | -
Pantetheine-phosphate adenylyltransferase | h + atp + pan4p → ppi + dpcoa | cytosol | 2.7.7.3 | - | -
Dephospho-CoA kinase | dpcoa + atp → h + coa + adp | cytosol | 2.7.1.24 | - | -
Dihydrofolate reductase | h + nadph + dhf ⇌ nadp + thf | cytosol | 1.5.1.3 | - | -
Cobinamide adenyltransferase | cbi + atp + h2o ⇌ ppi + adcoba + pi | cytosol | 2.5.1.17 | - | -
GTP cyclohydrolase I | h2o + gtp → h + ahdt + for | cytosol | 3.5.4.16 | - | -
Dihydroneopterin triphosphate pyrophosphatase | ahdt + h2o → ppi + h + dhpmp | cytosol | 3.6.1.67 | - | -
Dihydroneopterin monophosphate dephosphorylase | dhpmp + h2o → pi + dhnpt | cytosol | 3.6.1, 3.6.1.- | - | -
2-C-methyl-D-erythritol 4-phosphate cytidylyltransferase | h + ctp + 2me4p → ppi + 4c2me | cytosol | 2.7.7.60 | - | -
4-(cytidine 5'-diphospho)-2-C-methyl-D-erythritol kinase | 4c2me + atp → h + 2p4c2me + adp | cytosol | 2.7.1.148 | - | -
2-C-methyl-D-erythritol 2,4-cyclodiphosphate synthase | 2p4c2me → 2mecdp + cmp | cytosol | 4.6.1.12 | - | -
Hydroxyethylthiazole kinase | atp + 4mhetz → h + adp + 4mpetz | cytosol | 2.7.1.50 | - | -
L-aspartate oxidase | mqn8 + asp-L → h + mql8 + iasp | cytosol | - | - | -
Quinolinate synthase | iasp + dhap → 2 h2o + pi + quln | cytosol | 2.5.1.72 | - | -
Nicotinate-nucleotide diphosphorylase (carboxylating) | 2 h + prpp + quln → ppi + nicrnt + co2 | cytosol | 2.4.2.19 | - | -
Nicotinate-nucleotide dimethylbenzimidazole phosphoribosyltransferase | nicrnt + dmbzid → h + nac + 5prdmbz | cytosol | 2.4.2.21 | - | -
Nicotinic acid mononucleotide pyrophosphorylase | nac + atp + h2o + prpp → ppi + nicrnt + pi + adp | cytosol | 6.3.4.21 | - | -
L-aspartate oxidase | fum + asp-L → h + succ + iasp | cytosol | 1.5.99 | - | -
L-aspartate oxidase | ubq8 + asp-L → h + ubq8h2 + iasp | cytosol | - | - | -
L-aspartate oxidase | asp-L + o2 → h + h2o2 + iasp | cytosol | 1.4.3.16 | - | -
Chorismate pyruvate lyase | chor → pyr + 4hbz | cytosol | 4.1.3.40 | - | -
Adenosyl cobinamide phosphate guanyltransferase | h + adcobap + gtp → ppi + adgcoba | cytosol | 2.7.7.62 | - | -
Aspartate 1-decarboxylase | h + asp-L → co2 + ala-B | cytosol | 4.1.1.11, 4.1.1.15 | - | -
NAD diphosphatase | nad + h2o → amp + 2 h + nmn | cytosol | 3.6.1.22, 3.6.1.9 | - | -
Nicotinamide-nucleotide adenylyltransferase | h + atp + nmn → ppi + nad | cytosol | 2.7.7.1, 2.7.7.18 | - | -
Diaminohydroxyphosphoribosylaminopryrimidine deaminase (25drapp) | h + 25dhpp + h2o → nh4 + 5apru | cytosol | 3.5.4.26 | - | -
5-amino-6-(5-phosphoribosylamino)uracil reductase | h + nadph + 5apru → nadp + 5aprbu | cytosol | 1.1.1.193 | - | -
Pyrimidine phosphatase | h2o + 5aprbu → 4r5au + pi | cytosol | 3.1.3.-, 3.1.3.104 | - | -
Riboflavin synthase | 4r5au + db4p → 2 h2o + pi + dmlz | cytosol | 2.5.1.78, 2.5.1.9 | - | -
Riboflavin synthase | 2 dmlz → ribflv + 4r5au | cytosol | 2.5.1.9 | - | -
Riboflavin kinase | ribflv + atp → h + fmn + adp | cytosol | 2.7.1.26 | - | -
FMN adenylyltransferase | h + fmn + atp → ppi + fad | cytosol | 2.7.7.2 | - | -
4-amino-2-methyl-5-phosphomethylpyrimidine synthetase | air + h2o → 4 h + 2 for + 4ampm | cytosol | - | - | -
Phosphomethylpyrimidine kinase | atp + 4ampm → 2mahmp + adp | cytosol | 2.7.4.7 | - | -
NAD kinase | nad + atp → nadp + h + adp | cytosol | 2.7.1.23 | - | -
NAD synthase (nh3) | nh4 + atp + dnad → amp + ppi + h + nad | cytosol | 6.3.1.5, 6.3.5.1 | - | -
Nicotinamidase | ncam + h2o → nac + nh4 | cytosol | 3.5.1.19 | - | -
Cob(I)alamin adenosyltransferase | atp + h2o + cbl1 ⇌ ppi + pi + cobamcoa | cytosol | 2.5.1.17 | - | -
1-hydroxy-2-methyl-2-(E)-butenyl 4-diphosphate reductase (dmpp) | h + nadh + h2mb4p → nad + h2o + dmpp | cytosol | 1.17.1.2 | - | -
3,4-Dihydroxy-2-butanone-4-phosphate synthase | ru5p-D → h + for + db4p | cytosol | 4.1.99.12 | - | -
4-amino-4-deoxychorismate synthase | chor + gln-L → glu-L + 4adcho | cytosol | 2.6.1.85 | - | -
4-aminobenzoate synthase | 4adcho → 4abz + h + pyr | cytosol | 4.1.3.38 | - | -
Glutamyl-tRNA synthetase | trnaglu + glu-L + atp → amp + ppi + glutrna | cytosol | 6.1.1, 6.1.1.17, 6.1.1.24 | - | -
Glutamyl-tRNA reductase | h + glutrna + nadph → nadp + glu1sa + trnaglu | cytosol | 1.2.1.70 | - | -
Dihydrofolate synthase | dhpt + glu-L + atp → h + dhf + pi + adp | cytosol | 6.3.2.12, 6.3.2.17 | - | -
O-Phospho-4-hydroxy-L-threonine:2-oxoglutarate aminotransferase | ohpb + glu-L ⇌ phthr + akg | cytosol | 2.6.1.52 | - | -
Acyl-carrier protein synthase | apoACP + coa → h + pap + ACP | cytosol | 2.7.8.7 | - | -
Hydroxymethylpyrimidine kinase (ATP) | atp + 4ahmmp → h + 4ampm + adp | cytosol | 2.7.1.49 | - | -
Glutathione synthetase | atp + glucys + gly → h + gthrd + pi + adp | cytosol | 6.3.2.3 | - | -
Erythrose 4-phosphate dehydrogenase | nad + e4p + h2o ⇌ 2 h + nadh + 4per | cytosol | 1.2.1.72 | - | -
Erythronate 4-phosphate (4per) dehydrogenase | nad + 4per ⇌ h + ohpb + nadh | cytosol | 1.1.1.290 | - | -